AGORA2 Streptococcus pneumoniae GA47502: Terpenoid backbone biosynthesis
Organism: Streptococcus pneumoniae GA47502
9 reactions and 1 gene.

reaction | equation | compartment | EC | gene rule | PMID
1-deoxy-D-xylulose 5-phosphate synthase | Glyceraldehyde 3-phosphate + H+ + Pyruvate => CO2 + 1-deoxy-D-xylulose 5-phosphate | cytosol | 4.1.3.37 | - | -
1-deoxy-D-xylulose reductoisomerase | 1-deoxy-D-xylulose 5-phosphate + H+ + NADPH => 2-C-methyl-D-erythritol 4-phosphate + NADP+ | cytosol | 1.1.1.267 | - | -
2-C-methyl-D-erythritol 4-phosphate cytidylyltransferase | 2-C-methyl-D-erythritol 4-phosphate + CTP + H+ => 4-(cytidine 5-diphospho)-2-C-methyl-D-erythritol + Diphosphate | cytosol | 2.7.7.60 | SPAR98_RS09940 | -
4-(cytidine 5-diphospho)-2-C-methyl-D-erythritol kinase | 4-(cytidine 5-diphospho)-2-C-methyl-D-erythritol + ATP => 2-phospho-4-(cytidine 5-diphospho)-2-C-methyl-D-erythritol + ADP + H+ | cytosol | 2.7.1.148 | - | -
2-C-methyl-D-erythritol 2,4-cyclodiphosphate synthase | 2-phospho-4-(cytidine 5-diphospho)-2-C-methyl-D-erythritol => 2-C-methyl-D-erythritol 2,4-cyclodiphosphate + CMP | cytosol | 4.6.1.12 | - | -
2C-methyl-D-erythritol 2,4 cyclodiphosphate dehydratase | 2-C-methyl-D-erythritol 2,4-cyclodiphosphate + NADH => 1-hydroxy-2-methyl-2-(E)-butenyl 4-diphosphate + H2O + NAD+ | cytosol | 1.17.7.1 | - | -
1-hydroxy-2-methyl-2-(E)-butenyl 4-diphosphate reductase (dmpp) | 1-hydroxy-2-methyl-2-(E)-butenyl 4-diphosphate + H+ + NADH => Dimethylallyl diphosphate + H2O + NAD+ | cytosol | 1.17.1.2 | - | -
prenyl transferase | Farnesyl diphosphate + 4 Isopentenyl diphosphate => all-trans-Heptaprenyl diphosphate + 4 Diphosphate | cytosol | 2.5.1.30 | - | -
all-trans-Heptaprenyltransferase | all-trans-Heptaprenyl diphosphate + Isopentenyl diphosphate => all-trans-Octaprenyl diphosphate + Diphosphate | cytosol | 2.5.1.90 | - | -